4,5-dichlorocatechol degradation in an organism or community that the file does not name
Subsystem of Mada85 (Talon-Jost/SynCom), a genome-scale metabolic model of an organism or community that the file does not name. It holds 3 reactions and 6 genes.

1. 3-oxoadipate:NAD+ oxidoreductase (rxn02141_c0), EC 1.3.1.32
   H+ + NADH + Maleylacetate → NAD + 3-Oxoadipate  (cytosol)
   Genes: gnl_DSMZ_unitig_0_quiver_consensus_1029175_1030635 or gnl_DSMZ_unitig_0_quiver_consensus_1041506_1042924 or gnl_DSMZ_unitig_0_quiver_consensus_1611197_1609722 or gnl_DSMZ_unitig_0_quiver_consensus_2522823_2521333 or gnl_DSMZ_unitig_0_quiver_consensus_2972428_2973930 or gnl_DSMZ_unitig_0_quiver_consensus_3159363_3157924
   KEGG R02988; MetaNetX MNXR107871

2. 3-oxoadipate:NADP+ oxidoreductase (rxn02142_c0), EC 1.3.1.32
   H+ + NADPH + Maleylacetate → NADP + 3-Oxoadipate  (cytosol)
   Genes: gnl_DSMZ_unitig_0_quiver_consensus_1029175_1030635 or gnl_DSMZ_unitig_0_quiver_consensus_1041506_1042924 or gnl_DSMZ_unitig_0_quiver_consensus_1611197_1609722 or gnl_DSMZ_unitig_0_quiver_consensus_2522823_2521333 or gnl_DSMZ_unitig_0_quiver_consensus_2972428_2973930 or gnl_DSMZ_unitig_0_quiver_consensus_3159363_3157924
   KEGG R02989; MetaNetX MNXR107872

3. maleylacetate reductase (rxn16086_c0), EC 1.3.1.32
   H+ + NADH + 5-Methylmaleylacetate → NAD + 2-Methyl-3-oxoadipate  (cytosol)
   Genes: gnl_DSMZ_unitig_0_quiver_consensus_1029175_1030635 or gnl_DSMZ_unitig_0_quiver_consensus_1041506_1042924 or gnl_DSMZ_unitig_0_quiver_consensus_1611197_1609722 or gnl_DSMZ_unitig_0_quiver_consensus_2522823_2521333 or gnl_DSMZ_unitig_0_quiver_consensus_2972428_2973930 or gnl_DSMZ_unitig_0_quiver_consensus_3159363_3157924